iCHO_K1_published (KontoravdiLab/Bilevel-strain-design): GLYCINE, SERINE, ALANINE AND THREONINE METABOLISM
Organism: an organism or community that the file does not name
23 reactions and 21 genes.

- ammonioacetone + H2O + O2 -> Hydrogen peroxide + methylglyoxal + Ammonium in the cytosol. Aminoacetone:oxygen oxidoreductase(deaminating)(flavin-containing) (EC 1.4.3.21, 1.4.3.4, 1.4.3.6), encoded by 100762926 or 100762635 or 100759648 or 100760815.
- betaine aldehyde + H2O + NAD(1-) <-> glycine betaine + 2 H+ + NADH(2-) in the cytosol. p-cumic alcohol:NAD+ oxidoreductase Glycine, serine and threonine metabolism EC:1.2.1.8, encoded by 100756509 or 100758951.
- betaine aldehyde + H2O + NADP(-3) <-> glycine betaine + 2 H+ + NADPH(-4) in the cytosol. p-Cumic alcohol:NADP+ oxidoreductase Glycine, serine and threonine metabolism EC:1.2.1.8, no gene assigned.
- betaine aldehyde + H2O + NAD(1-) -> glycine betaine + 2 H+ + NADH(2-) in the mitochondria. betaine-aldehyde dehydrogenase, mitochondrial (EC 1.2.1.8), encoded by 100756509.
- dihydrolipoamide + NAD(1-) <-> H+ + lipoamide + NADH(2-) in the mitochondria. glycine-cleavage complex (lipoamide), mitochondrial (EC 1.8.1, 1.8.1.4), encoded by 100689437 and (100765652 or 100756550).
- Glycine + H+ + lipoamide <-> S-aminomethyldihydrolipoamide + CO2 in the mitochondria. glycine-cleavage complex (lipoamide), mitochondrial (EC 1.4.4.2), encoded by 100762555 and (100765652 or 100756550).
- S-aminomethyldihydrolipoamide + 5,6,7,8-Tetrahydrofolate -> dihydrolipoamide + 5,10-Methylenetetrahydrofolate + Ammonium in the mitochondria. glycine-cleavage system (lipoamide) irreversible, mitochondrial (EC 2.1.2.10), encoded by 100763091 and (100765652 or 100756550).
- L-serine + 5,6,7,8-Tetrahydrofolate <-> Glycine + H2O + 5,10-Methylenetetrahydrofolate in the mitochondria. glycine hydroxymethyltransferase, reversible, mitochondrial (EC 2.1.2.1), encoded by 100754714.
- Glycine + H+ + Lipoylprotein <-> S-Aminomethyldihydrolipoylprotein + CO2 in the mitochondria. glycine-cleavage complex (lipoylprotein), mitochondrial (EC 1.4.4.2), encoded by 100762555 and (100765652 or 100756550).
- S-Aminomethyldihydrolipoylprotein + 5,6,7,8-Tetrahydrofolate -> Dihydrolipolprotein + 5,10-Methylenetetrahydrofolate + Ammonium in the mitochondria. glycine-cleavage complex (lipoylprotein) irreversible, mitochondrial (EC 2.1.2.10), encoded by 100763091 and (100765652 or 100756550).
- Dihydrolipolprotein + NAD(1-) <-> H+ + Lipoylprotein + NADH(2-) in the mitochondria. glycine-cleavage complex (lipoylprotein), mitochondrial (EC 1.8.1.4), encoded by 100689437 and (100765652 or 100756550).
- Glycine + H+ + Succinyl-CoA -> 5-Amino-4-oxopentanoate + CO2 + CoA in the mitochondria. 5-aminolevulinate synthase (EC 2.3.1.37), encoded by 100753315 or 100752849 or 100766370.
- Glycine + H2O + O2 -> Glyoxylate; oxoethanoate + Hydrogen peroxide + Ammonium in the peroxisome. glycine oxidase, perixosomal (EC 1.4.3.19, 1.4.3.3), no gene assigned.
- L-threonine -> 2-Oxobutanoate + Ammonium in the cytosol. L-threonine deaminase (EC 4.3.1.19), encoded by 100769224 or 100768948.
- 2-Oxobutanoate + CoA + NAD(1-) -> CO2 + NADH(2-) + Propanoyl-CoA in the cytosol. 2-Oxobutanoate dehydrogenase, cytosolic, no gene assigned.
- 3-Phospho-D-glycerate + NAD(1-) -> 3-phosphonatooxypyruvate(3-) + H+ + NADH(2-) in the cytosol. phosphoglycerate dehydrogenase (EC 1.1.1.95), encoded by 100774394.
- 3-phosphonatooxypyruvate(3-) + L-glutamate(1-) -> 2-Oxoglutarate + O-Phospho-L-serine in the cytosol. phosphoserine transaminase (EC 2.6.1.52), encoded by 100760751.
- H2O + O-Phospho-L-serine -> phosphate + L-serine in the cytosol. phosphoserine phosphatase (L-serine) (EC 3.1.3.3), encoded by 100755202.
- pyruvate + L-serine -> L-alanine + 3-hydroxypyruvate in the cytosol. L-Serine:pyruvate aminotransferase Glycine, serine and threonine metabolism EC:2.6.1.51, no gene assigned.
- L-serine -> 2-aminoacrylic acid + H2O in the cytosol. L-Serine hydro-lyase (EC 4.3.1.17), encoded by 100769224 or 100768948.
- 2-aminoacrylic acid + H2O -> Ammonium + pyruvate in the cytosol. 2-Aminoacrylate hydrolysis (EC 4.3.1.17), encoded by 100769224 or 100768948.
- L-serine + 5,6,7,8-Tetrahydrofolate <-> Glycine + H2O + 5,10-Methylenetetrahydrofolate in the cytosol. glycine hydroxymethyltransferase, reversible (EC 2.1.2.1), encoded by 100773080.
- L-2-amino-3-oxobutanoic acid + H+ -> ammonioacetone + CO2 in the mitochondria. L-2-amino-3-oxobutanoate decarboxylation, mitochondrial (spontaneous) (EC 1.1.1.381), no gene assigned.

Genes: 100769224, 100768948, 100762926, 100762635, 100759648, 100760815, 100756509, 100758951, 100762555, 100765652, 100756550, 100763091, 100689437, 100753315, 100752849, 100766370, 100773080, 100754714, 100774394, 100760751, 100755202